NAD metabolism in Pseudomonas fluorescens WH6
Subsystem of AGORA2 Pseudomonas fluorescens WH6, a genome-scale metabolic model of Pseudomonas fluorescens WH6, version 2.01. It holds 17 reactions and 18 genes.
Reactions are grouped by the subsystem they have in other AGORA2 strains.

1. L-aspartate oxidase (ASPO1), EC 1.4.3.16
   L-aspartate + H2O + O2 → Hydrogen peroxide + Ammonium + Oxaloacetate  (cytoplasm)
   Genes: PFWH6_RS07045
   MetaNetX MNXR81763

2. L-aspartate oxidase (ASPO5), EC 1.4.3.16
   L-aspartate + Fumarate → H+ + Iminoaspartate + Succinate  (cytoplasm)

3. quinolinate synthase (QULNS), EC 4.1.99.-
   Dihydroxyacetone phosphate + Iminoaspartate → 2 H2O + phosphate + quinolinate(2-)  (cytoplasm)
   Genes: PFWH6_RS22580
   MetaNetX MNXR84092

4. Nicotinate-Nucleotide Diphosphorylase (Carboxylating) (NNDPR), EC 2.4.2.19
   2 H+ + 5-Phospho-alpha-D-ribose 1-diphosphate + quinolinate(2-) → CO2 + Nicotinate D-ribonucleotide + Diphosphate  (cytoplasm)
   Genes: PFWH6_RS03880
   Rhea 12736; KEGG R03348; MetaNetX MNXR101980

5. Nicotinate-Nucleotide Adenylyltransferase (NNATr), EC 2.7.7.1, 2.7.7.18
   ATP + H+ + Nicotinate D-ribonucleotide → Deamino-NAD+ + Diphosphate  (cytoplasm)
   Genes: PFWH6_RS24985
   Rhea 22863; KEGG R03005; MetaNetX MNXR101978

6. NAD synthase (nh3) (NADS1), EC 6.3.1.5, 6.3.5.1
   ATP + Deamino-NAD+ + Ammonium → AMP + H+ + NAD+ + Diphosphate  (cytoplasm)
   Genes: PFWH6_RS11230 or PFWH6_RS02770
   Rhea 21191; KEGG R00189; MetaNetX MNXR101897

7. Nicotinate-nucleotide dimethylbenzimidazole phosphoribosyltransferase (NNDMBRT), EC 2.4.2.21
   5,6-Dimethylbenzimidazole + Nicotinate D-ribonucleotide → N1-(5-Phospho-alpha-D-ribosyl)-5,6-dimethylbenzimidazole + H+ + Nicotinate  (cytoplasm)
   Genes: PFWH6_RS20515
   MetaNetX MNXR3837

8. NAPRTase (NAPRT), EC 2.4.2.11
   H+ + Nicotinate + 5-Phospho-alpha-D-ribose 1-diphosphate → Nicotinate D-ribonucleotide + Diphosphate  (cytoplasm)
   Genes: PFWH6_RS02775 or PFWH6_RS11225
   MetaNetX MNXR101910

9. Nicotinate D-Ribonucleotide Phosphohydrolase (NT5C), EC 3.1.3.-, 3.1.3.5
   H2O + Nicotinate D-ribonucleotide → Nicotinate D-ribonucleoside + phosphate  (cytoplasm)
   Genes: PFWH6_RS08050
   Rhea 30938; KEGG R03346; MetaNetX MNXR102027

10. nucleotide phosphatase (NP1_r), EC 2.4.2.1
   H+ + Nicotinate + alpha-D-Ribose 1-phosphate ⇌ Nicotinate D-ribonucleoside + phosphate  (cytoplasm)
   Genes: PFWH6_RS27250
   MetaNetX MNXR3856

11. L-aspartate oxidase (ASPO6), EC 1.4.3.16
   L-aspartate + O2 → Hydrogen peroxide + H+ + Iminoaspartate  (cytoplasm)
   Genes: PFWH6_RS07045
   MetaNetX MNXR81767

12. NAD Kinase (NADK), EC 2.7.1.23
   ATP + NAD+ → ADP + H+ + NADP+  (cytoplasm)
   Genes: PFWH6_RS11975
   Rhea 18632; KEGG R00104; MetaNetX MNXR101882

13. NAD kinase (dTTP) (NADK2), EC 2.7.1.23
   dTTP + NAD+ → dTDP + H+ + NADP+  (cytoplasm)
   Genes: PFWH6_RS11975
   MetaNetX MNXR94325

14. NMN phosphatase (NMNPH), EC 3.1.3.2
   ADP + H+ + NMN → ATP + N-Ribosylnicotinamide  (cytoplasm)
   Genes: PFWH6_RS15180
   MetaNetX MNXR4644

15. Purine-Nucleoside Phosphorylase (PNP), EC 2.4.2.-, 2.4.2.1
   phosphate + N-Ribosylnicotinamide ⇌ H+ + Nicotinamide + alpha-D-Ribose 1-phosphate  (cytoplasm)
   Genes: PFWH6_RS27250
   KEGG R02294; MetaNetX MNXR103048

16. nicotinamidase (NNAM), EC 3.5.1.19
   H2O + Nicotinamide → Nicotinate + Ammonium  (cytoplasm)
   Genes: PFWH6_RS11220
   MetaNetX MNXR83458

17. NAD(P) transhydrogenase (B-specific) (THD1), EC 1.6.1.1
   NAD+ + NADPH ⇌ NADH + NADP+  (cytoplasm)
   Genes: PFWH6_RS07485 or PFWH6_RS00540 or PFWH6_RS00535 or PFWH6_RS00530
   MetaNetX MNXR3771

Genes: PFWH6_RS07045, PFWH6_RS11975, PFWH6_RS11230, PFWH6_RS02770, PFWH6_RS02775, PFWH6_RS11225, PFWH6_RS15180, PFWH6_RS11220, PFWH6_RS24985, PFWH6_RS20515, PFWH6_RS03880, PFWH6_RS27250, PFWH6_RS08050, PFWH6_RS22580, PFWH6_RS07485, PFWH6_RS00540, PFWH6_RS00535, PFWH6_RS00530